NAD metabolism in Bacteroides sp 1 1 30
Subsystem of AGORA2 Bacteroides sp 1 1 30, a genome-scale metabolic model of Bacteroides sp 1 1 30, version 2.01. It holds 15 reactions and 14 genes.

reaction | equation | compartment | EC | gene rule | PMID
ASPO1: L-aspartate oxidase | L-aspartate + H2O + O2 → Hydrogen peroxide + Ammonium + Oxaloacetate | cytosol | 1.4.3.16 | 457387.3.peg.1558 | -
ASPO6: L-aspartate oxidase | L-aspartate + O2 → Hydrogen peroxide + H+ + Iminoaspartate | cytosol | 1.4.3.16 | 457387.3.1558.peg | -
QULNS: quinolinate synthase | Dihydroxyacetone phosphate + Iminoaspartate → 2 H2O + phosphate + quinolinate(2-) | cytosol | 4.1.99.- | 457387.3.1442.peg | -
NNDPR: Nicotinate-Nucleotide Diphosphorylase (Carboxylating) | 2 H+ + 5-Phospho-alpha-D-ribose 1-diphosphate + quinolinate(2-) → CO2 + Nicotinate D-ribonucleotide + Diphosphate | cytosol | 2.4.2.19 | 457387.3.4043.peg | -
NNATr: Nicotinate-Nucleotide Adenylyltransferase | ATP + H+ + Nicotinate D-ribonucleotide → Deamino-NAD+ + Diphosphate | cytosol | 2.7.7.1, 2.7.7.18 | 457387.3.1323.peg | -
NADS1: NAD synthase (nh3) | ATP + Deamino-NAD+ + Ammonium → AMP + H+ + NAD+ + Diphosphate | cytosol | 6.3.1.5, 6.3.5.1 | 457387.3.2938.peg | -
NADS2: NAD Synthase (Glutamine-Hydrolysing) | ATP + Deamino-NAD+ + L-glutamine + H2O → AMP + L-glutamate + H+ + NAD+ + Diphosphate | cytosol | 6.3.5.1 | 457387.3.peg.2938 | -
NT5C: Nicotinate D-Ribonucleotide Phosphohydrolase | H2O + Nicotinate D-ribonucleotide → Nicotinate D-ribonucleoside + phosphate | cytosol | 3.1.3.-, 3.1.3.5 | 457387.3.peg.3730 or (457387.3.peg.4424 and 457387.3.peg.4425) | -
NICRNS: Nicotinate D-Ribonucleoside Kinase | ATP + Nicotinate D-ribonucleoside → ADP + H+ + Nicotinate D-ribonucleotide | cytosol | 2.7.1.173 | - | -
NP1_r: nucleotide phosphatase | H+ + Nicotinate + alpha-D-Ribose 1-phosphate ⇌ Nicotinate D-ribonucleoside + phosphate | cytosol | 2.4.2.1 | 457387.3.peg.3901 or 457387.3.peg.4477 | -
ASPO7: L-aspartate oxidase | L-aspartate + FMN → Reduced FMN + H+ + Iminoaspartate | cytosol | 1.4.3.16 | 457387.3.peg.1558 | -
NADK: NAD Kinase | ATP + NAD+ → ADP + H+ + NADP+ | cytosol | 2.7.1.23 | 457387.3.peg.1879 | -
NADK2: NAD kinase (dTTP) | dTTP + NAD+ → dTDP + H+ + NADP+ | cytosol | 2.7.1.23 | 457387.3.peg.1879 | -
NAPRT: NAPRTase | H+ + Nicotinate + 5-Phospho-alpha-D-ribose 1-diphosphate → Nicotinate D-ribonucleotide + Diphosphate | cytosol | 2.4.2.11 | 457387.3.peg.1348 | -
PNP: Purine-Nucleoside Phosphorylase | phosphate + N-Ribosylnicotinamide ⇌ H+ + Nicotinamide + alpha-D-Ribose 1-phosphate | cytosol | 2.4.2.-, 2.4.2.1 | 457387.3.peg.3901 or 457387.3.peg.4477 | -